modelPP_Inulinase (edkerk/pcSecYeastSpecies): Reactions with no subsystem (part 4 of 128)
Organism: Komagataella phaffii GS115
18092 reactions and 849 genes.

630. allantoinase, reversible reaction (ALLTNr_no_1_fwd)
   H2O + Allantoin → H+ + Allantoate  (cytoplasm)
   Genes: PAS_chr1-3_0023

631. Arginyl-tRNA synthetase (ARGTRS_no_1_fwd)
   ATP + L-Arginine + tRNA(Arg) → Diphosphate + AMP + L-Arginyl-tRNA(Arg)  (cytoplasm)
   Genes: PAS_chr3_0166

632. L-Arginyl-tRNA:protein arginyltransferase (ARGTRNATR_no_1_fwd)
   L-Arginyl-tRNA(Arg) + Protein → tRNA(Arg) + L-Arginyl-protein  (cytoplasm)
   Genes: PAS_chr4_0401

633. r_PAS_FragB_0009_peptide_translation
   706 H2O + 353 ATP + 353 GTP + 4 L-Tyrosyl-tRNA(Tyr) + 20 L-Alanyl-tRNA(Ala) + 7 L-Arginyl-tRNA(Arg) + 6 L-Asparaginyl-tRNA(Asn) + 4 L-Glutaminyl-tRNA(Gln) + 10 Glycyl-tRNA(Gly) + 2 L-Histidyl-tRNA(His) + 9 L-Isoleucyl-tRNA(Ile) + 16 L-Leucyl-tRNA(Leu) + 6 L-Lysine-tRNA (Lys) + 3 L-Methionyl-tRNA (Met) + 7 L-Phenylalanyl-tRNA(Phe) + 11 L-Prolyl-tRNA(Pro) + 16 L-Seryl-tRNA(Ser) + 9 L-Threonyl-tRNA(Thr) + 2 L-Tryptophanyl-tRNA(Trp) + 17 L-Valyl-tRNA(Val) + 14 L-Aspartyl-tRNA(Asp) + 13 L-Glutamyl-tRNA(Glu) → 706 H+ + 706 Phosphate + 353 ADP + 353 GDP + 4 tRNA(Tyr) + 20 tRNA(Ala) + 7 tRNA(Arg) + 6 tRNA(Asn) + 4 tRNA(Gln) + 10 tRNA(Gly) + 2 tRNA(His) + 9 tRNA(Ile) + 16 tRNA(Leu) + 6 tRNA(Lys) + 3 tRNA(Met) + 7 tRNA(Phe) + 11 tRNA(Pro) + 16 tRNA(Ser) + 9 tRNA(Thr) + 2 tRNA(Trp) + 17 tRNA(Val) + 14 tRNA(Asp) + 13 tRNA (Glu) + PAS_FragB_0009_peptide  (cytoplasm)

634. Asparaginyl-tRNA synthetase (ASNTRS_no_1_fwd)
   ATP + L-Asparagine + tRNA(Asn) → Diphosphate + AMP + L-Asparaginyl-tRNA(Asn)  (cytoplasm)
   Genes: PAS_chr1-1_0390

635. r_PAS_FragB_0019_peptide_translation
   1634 H2O + 817 ATP + 817 GTP + 15 L-Tyrosyl-tRNA(Tyr) + 29 L-Alanyl-tRNA(Ala) + 25 L-Arginyl-tRNA(Arg) + 11 L-Asparaginyl-tRNA(Asn) + 6 L-Cysteinyl-tRNA(Cys) + 13 L-Glutaminyl-tRNA(Gln) + 24 Glycyl-tRNA(Gly) + 8 L-Histidyl-tRNA(His) + 23 L-Isoleucyl-tRNA(Ile) + 40 L-Leucyl-tRNA(Leu) + 37 L-Lysine-tRNA (Lys) + 10 L-Methionyl-tRNA (Met) + 16 L-Phenylalanyl-tRNA(Phe) + 18 L-Prolyl-tRNA(Pro) + 19 L-Seryl-tRNA(Ser) + 19 L-Threonyl-tRNA(Thr) + 6 L-Tryptophanyl-tRNA(Trp) + 26 L-Valyl-tRNA(Val) + 29 L-Aspartyl-tRNA(Asp) + 34 L-Glutamyl-tRNA(Glu) → 1634 H+ + 1634 Phosphate + 817 ADP + 817 GDP + 15 tRNA(Tyr) + 29 tRNA(Ala) + 25 tRNA(Arg) + 11 tRNA(Asn) + 6 tRNA(Cys) + 13 tRNA(Gln) + 24 tRNA(Gly) + 8 tRNA(His) + 23 tRNA(Ile) + 40 tRNA(Leu) + 37 tRNA(Lys) + 10 tRNA(Met) + 16 tRNA(Phe) + 18 tRNA(Pro) + 19 tRNA(Ser) + 19 tRNA(Thr) + 6 tRNA(Trp) + 26 tRNA(Val) + 29 tRNA(Asp) + 34 tRNA (Glu) + PAS_FragB_0019_peptide  (cytoplasm)

636. Aspartyl-tRNA synthetase (ASPTRS_no_1_fwd)
   ATP + L-Aspartate + tRNA(Asp) → Diphosphate + AMP + L-Aspartyl-tRNA(Asp)  (cytoplasm)
   Genes: PAS_chr1-4_0095

637. r_PAS_FragB_0040_peptide_translation
   2206 H2O + 1103 ATP + 1103 GTP + 21 L-Tyrosyl-tRNA(Tyr) + 39 L-Alanyl-tRNA(Ala) + 31 L-Arginyl-tRNA(Arg) + 25 L-Asparaginyl-tRNA(Asn) + 8 L-Cysteinyl-tRNA(Cys) + 19 L-Glutaminyl-tRNA(Gln) + 31 Glycyl-tRNA(Gly) + 13 L-Histidyl-tRNA(His) + 38 L-Isoleucyl-tRNA(Ile) + 66 L-Leucyl-tRNA(Leu) + 26 L-Lysine-tRNA (Lys) + 9 L-Methionyl-tRNA (Met) + 26 L-Phenylalanyl-tRNA(Phe) + 23 L-Prolyl-tRNA(Pro) + 46 L-Seryl-tRNA(Ser) + 22 L-Threonyl-tRNA(Thr) + 2 L-Tryptophanyl-tRNA(Trp) + 35 L-Valyl-tRNA(Val) + 30 L-Aspartyl-tRNA(Asp) + 41 L-Glutamyl-tRNA(Glu) → 2206 H+ + 2206 Phosphate + 1103 ADP + 1103 GDP + 21 tRNA(Tyr) + 39 tRNA(Ala) + 31 tRNA(Arg) + 25 tRNA(Asn) + 8 tRNA(Cys) + 19 tRNA(Gln) + 31 tRNA(Gly) + 13 tRNA(His) + 38 tRNA(Ile) + 66 tRNA(Leu) + 26 tRNA(Lys) + 9 tRNA(Met) + 26 tRNA(Phe) + 23 tRNA(Pro) + 46 tRNA(Ser) + 22 tRNA(Thr) + 2 tRNA(Trp) + 35 tRNA(Val) + 30 tRNA(Asp) + 41 tRNA (Glu) + PAS_FragB_0040_peptide  (cytoplasm)

638. PAS_FragB_0040_Post_translation_PSTA_sec_RAC_complex
   PAS_FragB_0040_peptide → PAS_FragB_0040_translocate_1  (cytoplasm)

639. PAS_FragB_0040_Post_translation_PSTA_sec_Ssa1_Ydj1_Snl1_complex
   H2O + ATP + PAS_FragB_0040_translocate_1 → H+ + Phosphate + ADP + PAS_FragB_0040_translocate_2  (cytoplasm)

640. PAS_FragB_0040_Post_translation_PSTA_sec_SEC61SEC63C_complex
   PAS_FragB_0040_translocate_2 → PAS_FragB_0040_translocate_3  (cytoplasm)

641. Cysteinyl-tRNA synthetase (CYSTRS_no_1_fwd)
   ATP + L-Cysteine + tRNA(Cys) → Diphosphate + AMP + L-Cysteinyl-tRNA(Cys)  (cytoplasm)
   Genes: PAS_chr1-4_0514

642. r_PAS_FragB_0042_peptide_translation
   646 H2O + 323 ATP + 323 GTP + 3 L-Tyrosyl-tRNA(Tyr) + 9 L-Alanyl-tRNA(Ala) + 8 L-Arginyl-tRNA(Arg) + 7 L-Asparaginyl-tRNA(Asn) + 5 L-Cysteinyl-tRNA(Cys) + 4 L-Glutaminyl-tRNA(Gln) + 12 Glycyl-tRNA(Gly) + 6 L-Histidyl-tRNA(His) + 9 L-Isoleucyl-tRNA(Ile) + 16 L-Leucyl-tRNA(Leu) + 9 L-Lysine-tRNA (Lys) + 7 L-Methionyl-tRNA (Met) + 9 L-Phenylalanyl-tRNA(Phe) + 10 L-Prolyl-tRNA(Pro) + 7 L-Seryl-tRNA(Ser) + 9 L-Threonyl-tRNA(Thr) + 7 L-Valyl-tRNA(Val) + 14 L-Aspartyl-tRNA(Asp) + 10 L-Glutamyl-tRNA(Glu) → 646 H+ + 646 Phosphate + 323 ADP + 323 GDP + 3 tRNA(Tyr) + 9 tRNA(Ala) + 8 tRNA(Arg) + 7 tRNA(Asn) + 5 tRNA(Cys) + 4 tRNA(Gln) + 12 tRNA(Gly) + 6 tRNA(His) + 9 tRNA(Ile) + 16 tRNA(Leu) + 9 tRNA(Lys) + 7 tRNA(Met) + 9 tRNA(Phe) + 10 tRNA(Pro) + 7 tRNA(Ser) + 9 tRNA(Thr) + 7 tRNA(Val) + 14 tRNA(Asp) + 10 tRNA (Glu) + PAS_FragB_0042_peptide  (cytoplasm)

643. Glutaminyl-tRNA synthetase (GLNTRS_no_1_fwd)
   L-Glutamine + ATP + tRNA(Gln) → Diphosphate + AMP + L-Glutaminyl-tRNA(Gln)  (cytoplasm)
   Genes: PAS_chr3_0285

644. r_PAS_FragB_0053_peptide_translation
   4070 H2O + 2035 ATP + 2035 GTP + 34 L-Tyrosyl-tRNA(Tyr) + 81 L-Alanyl-tRNA(Ala) + 40 L-Arginyl-tRNA(Arg) + 46 L-Asparaginyl-tRNA(Asn) + 10 L-Cysteinyl-tRNA(Cys) + 31 L-Glutaminyl-tRNA(Gln) + 65 Glycyl-tRNA(Gly) + 28 L-Histidyl-tRNA(His) + 68 L-Isoleucyl-tRNA(Ile) + 103 L-Leucyl-tRNA(Leu) + 60 L-Lysine-tRNA (Lys) + 23 L-Methionyl-tRNA (Met) + 40 L-Phenylalanyl-tRNA(Phe) + 52 L-Prolyl-tRNA(Pro) + 87 L-Seryl-tRNA(Ser) + 69 L-Threonyl-tRNA(Thr) + 6 L-Tryptophanyl-tRNA(Trp) + 62 L-Valyl-tRNA(Val) + 51 L-Aspartyl-tRNA(Asp) + 61 L-Glutamyl-tRNA(Glu) → 4070 H+ + 4070 Phosphate + 2035 ADP + 2035 GDP + 34 tRNA(Tyr) + 81 tRNA(Ala) + 40 tRNA(Arg) + 46 tRNA(Asn) + 10 tRNA(Cys) + 31 tRNA(Gln) + 65 tRNA(Gly) + 28 tRNA(His) + 68 tRNA(Ile) + 103 tRNA(Leu) + 60 tRNA(Lys) + 23 tRNA(Met) + 40 tRNA(Phe) + 52 tRNA(Pro) + 87 tRNA(Ser) + 69 tRNA(Thr) + 6 tRNA(Trp) + 62 tRNA(Val) + 51 tRNA(Asp) + 61 tRNA (Glu) + PAS_FragB_0053_peptide  (cytoplasm)

645. Histidyl-tRNA synthetase (HISTRS_no_1_fwd)
   ATP + L-Histidine + tRNA(His) → Diphosphate + AMP + L-Histidyl-tRNA(His)  (cytoplasm)
   Genes: PAS_chr1-3_0244

646. r_PAS_FragB_0061_peptide_translation
   2234 H2O + 1117 ATP + 1117 GTP + 23 L-Tyrosyl-tRNA(Tyr) + 39 L-Alanyl-tRNA(Ala) + 19 L-Arginyl-tRNA(Arg) + 26 L-Asparaginyl-tRNA(Asn) + 10 L-Cysteinyl-tRNA(Cys) + 16 L-Glutaminyl-tRNA(Gln) + 39 Glycyl-tRNA(Gly) + 12 L-Histidyl-tRNA(His) + 37 L-Isoleucyl-tRNA(Ile) + 41 L-Leucyl-tRNA(Leu) + 40 L-Lysine-tRNA (Lys) + 16 L-Methionyl-tRNA (Met) + 21 L-Phenylalanyl-tRNA(Phe) + 30 L-Prolyl-tRNA(Pro) + 38 L-Seryl-tRNA(Ser) + 43 L-Threonyl-tRNA(Thr) + 9 L-Tryptophanyl-tRNA(Trp) + 33 L-Valyl-tRNA(Val) + 29 L-Aspartyl-tRNA(Asp) + 37 L-Glutamyl-tRNA(Glu) → 2234 H+ + 2234 Phosphate + 1117 ADP + 1117 GDP + 23 tRNA(Tyr) + 39 tRNA(Ala) + 19 tRNA(Arg) + 26 tRNA(Asn) + 10 tRNA(Cys) + 16 tRNA(Gln) + 39 tRNA(Gly) + 12 tRNA(His) + 37 tRNA(Ile) + 41 tRNA(Leu) + 40 tRNA(Lys) + 16 tRNA(Met) + 21 tRNA(Phe) + 30 tRNA(Pro) + 38 tRNA(Ser) + 43 tRNA(Thr) + 9 tRNA(Trp) + 33 tRNA(Val) + 29 tRNA(Asp) + 37 tRNA (Glu) + PAS_FragB_0061_peptide  (cytoplasm)

647. PAS_FragB_0061 folding into c (PAS_FragB_0061_folding_c)
   PAS_FragB_0061_peptide → PAS_FragB_0061_folding  (cytoplasm)

648. PPCK_no_1_fwd_complex_formation
   PAS_FragB_0061_folding → PPCK_no_1_fwd_complex  (cytoplasm)

649. PAS_FragB_0061 Misfolding (PAS_FragB_0061_misfold_c)
   PAS_FragB_0061_folding → PAS_FragB_0061_misfolding  (cytoplasm)

650. PAS_FragB_0061 Misfolding (PAS_FragB_0061_degradation_misfolding_c)
   PAS_FragB_0061_misfolding → PAS_FragB_0061_subunit  (cytoplasm)

651. r_PAS_FragB_0061_subunit_degradation
   724 H2O + 724 ATP + PAS_FragB_0061_subunit → 724 H+ + 724 Phosphate + 16 L-Glutamine + 37 L-Glutamate + 724 ADP + 16 L-Methionine + 38 L-Serine + 39 L-Alanine + 29 L-Aspartate + 39 Glycine + 26 L-Asparagine + 19 L-Arginine + 9 L-Tryptophan + 21 L-Phenylalanine + 40 L-Lysine + 23 L-Tyrosine + 43 L-Threonine + 10 L-Cysteine + 41 L-Leucine + 12 L-Histidine + 33 L-Valine + 30 L-Proline + 37 L-Isoleucine  (cytoplasm)

652. cysteine oxidase (CYSO_no_1_fwd)
   Oxygen + L-Cysteine → H+ + 3-Sulfino-L-alanine  (cytoplasm)
   Genes: PAS_chr2-2_0322

653. 3-Sulfino-L-alanine carboxy-lyase (3SALACBOXL_no_1_fwd)
   H+ + 3-Sulfino-L-alanine → CO2 + Hypotaurine  (cytoplasm)
   Genes: PAS_chr3_0965

654. hypotaurine:NAD+ oxidoreductase (HYPTAURDH)
   H2O + NAD+ + Hypotaurine → H+ + NADH + Taurine  (cytoplasm)

655. Taurine dioxygenase (TAUDO_no_2_fwd)
   2-Oxoglutarate + Oxygen + Taurine → H+ + CO2 + Succinate + Sulfite + Aminoacetaldehyde  (cytoplasm)
   Genes: PAS_chr2-1_0198

656. sulfite reductase (NADPH2) (SULR_no_2_rvs)
   5 H+ + 3 NADPH + Sulfite → 3 H2O + 3 NADP + Hydrogen sulfide  (cytoplasm)
   Genes: PAS_chr3_1084

657. L-serine hydro-lyase (adding hydrogen sulfide, L-cysteine-forming) (CYSTH2SS_no_1_fwd)
   L-Serine + Hydrogen sulfide → H2O + L-Cysteine  (cytoplasm)
   Genes: PAS_chr2-2_0137

658. Cystathionine gamma-synthase (CYSTGS_no_1_fwd)
   L-Cysteine + O-Acetyl-L-homoserine → H+ + Acetate + L-Cystathionine  (cytoplasm)
   Genes: PAS_chr2-1_0752

659. cystathionine g-lyase (CYSTGL_no_1_fwd)
   H2O + L-Cystathionine → Ammonium + L-Cysteine + 2-Oxobutanoate  (cytoplasm)
   Genes: PAS_chr1-4_0489

660. cystathionine b-lyase (CYSTL_no_1_fwd)
   H2O + L-Cystathionine → Ammonium + L-Homocysteine + Pyruvate  (cytoplasm)
   Genes: PAS_chr2-1_0358

661. cystathionine beta-synthase (CYSTS_no_1_fwd)
   L-Homocysteine + L-Serine → H2O + L-Cystathionine  (cytoplasm)
   Genes: PAS_chr2-2_0137

662. homocysteine S-methyltransferase (HCYSMT_no_1_fwd)
   S-Adenosyl-L-methionine + L-Homocysteine → H+ + L-Methionine + S-Adenosyl-L-homocysteine  (cytoplasm)
   Genes: PAS_chr4_0664

663. homocysteine S-methyltransferase (HCYSMT_no_2_fwd)
   S-Adenosyl-L-methionine + L-Homocysteine → H+ + L-Methionine + S-Adenosyl-L-homocysteine  (cytoplasm)
   Genes: PAS_chr2-1_0160

664. methionine synthase (METS_no_1_fwd)
   L-Homocysteine + 5-Methyltetrahydrofolate → L-Methionine + Tetrahydrofolate  (cytoplasm)
   Genes: PAS_chr2-1_0160

665. glycine hydroxymethyltransferase, reversible (GHMT2r_no_1_fwd)
   L-Serine + Tetrahydrofolate → H2O + Glycine + 5,10-Methylenetetrahydrofolate  (cytoplasm)
   Genes: PAS_chr4_0415

666. glutathione synthetase (GTHS_no_1_fwd)
   ATP + Glycine + gamma-L-Glutamyl-L-cysteine → H+ + Phosphate + ADP + Reduced glutathione  (cytoplasm)
   Genes: PAS_chr1-4_0496

667. glutathione peridoxase (GTHP_no_1_fwd)
   2 Reduced glutathione + H2O2 → 2 H2O + Oxidized glutathione  (cytoplasm)
   Genes: PAS_chr2-2_0382

668. glutathione peridoxase (GTHP_no_1_rvs)
   2 H2O + Oxidized glutathione → 2 Reduced glutathione + H2O2  (cytoplasm)
   Genes: PAS_chr2-2_0382

669. glutathione peridoxase (GTHP_no_2_fwd)
   2 Reduced glutathione + H2O2 → 2 H2O + Oxidized glutathione  (cytoplasm)
   Genes: PAS_chr4_0840

670. glutathione peridoxase (GTHP_no_2_rvs)
   2 H2O + Oxidized glutathione → 2 Reduced glutathione + H2O2  (cytoplasm)
   Genes: PAS_chr4_0840

671. formaldehyde glutathione ligase (spontaneous) (FALGTHLs_no_1_fwd)
   Reduced glutathione + Formaldehyde → S-(Hydroxymethyl)glutathione  (cytoplasm)
   Genes: PAS_chr2-1_0313

672. formaldehyde dehydrogenase (FALDH2_no_1_fwd)
   NAD+ + S-(Hydroxymethyl)glutathione → H+ + NADH + S-Formylglutathione  (cytoplasm)
   Genes: PAS_chr3_1028

673. S-Formylglutathione hydralase (SFGTH_no_1_fwd)
   H2O + S-Formylglutathione → H+ + Reduced glutathione + Formate  (cytoplasm)
   Genes: PAS_chr3_0867

674. formate dehydrogenase (FDH_no_1_fwd)
   NAD+ + Formate → CO2 + NADH  (cytoplasm)
   Genes: PAS_chr3_0932

675. formate dehydrogenase (FDH_no_2_fwd)
   NAD+ + Formate → CO2 + NADH  (cytoplasm)
   Genes: PAS_chr4_0593

676. S-Formylglutathione hydralase (SFGTH_no_1_rvs)
   H+ + Reduced glutathione + Formate → H2O + S-Formylglutathione  (cytoplasm)
   Genes: PAS_chr3_0867

677. glutathione hydralase (periplasmic) (GTHRDHpp_no_1_fwd)
   H2O + Reduced glutathione → L-Glutamate + Cys-Gly  (cytoplasm)
   Genes: PAS_chr3_0561

678. alanyl aminopeptidase (cys-gly) (AMPTASECG_no_2_fwd)
   H2O + Cys-Gly → Glycine + L-Cysteine  (cytoplasm)
   Genes: PAS_chr2-1_0667

679. alanyl aminopeptidase (cys-gly) (AMPTASECG_no_3_fwd)
   H2O + Cys-Gly → Glycine + L-Cysteine  (cytoplasm)
   Genes: PAS_chr2-2_0159

680. alanyl aminopeptidase (cys-gly) (AMPTASECG_no_4_fwd)
   H2O + Cys-Gly → Glycine + L-Cysteine  (cytoplasm)
   Genes: PAS_chr1-1_0111

681. alanyl aminopeptidase (cys-gly) (AMPTASECG_no_5_fwd)
   H2O + Cys-Gly → Glycine + L-Cysteine  (cytoplasm)
   Genes: PAS_chr1-4_0468

682. alanyl aminopeptidase (cys-gly) (AMPTASECG_no_6_fwd)
   H2O + Cys-Gly → Glycine + L-Cysteine  (cytoplasm)
   Genes: PAS_chr2-1_0652

683. alanyl aminopeptidase (cys-gly) (AMPTASECG_no_7_fwd)
   H2O + Cys-Gly → Glycine + L-Cysteine  (cytoplasm)
   Genes: PAS_chr2-2_0380

684. lactoylglutathione lyase (LGTHL_no_1_fwd)
   Reduced glutathione + Methylglyoxal → (R)-S-Lactoylglutathione  (cytoplasm)
   Genes: PAS_chr4_0842

685. hydroxyacylglutathione hydrolase (GLYOX_no_1_fwd)
   H2O + (R)-S-Lactoylglutathione → H+ + Reduced glutathione + D-Lactate  (cytoplasm)
   Genes: PAS_chr3_0783

686. glutathione oxidoreductase (GTHO_no_1_fwd)
   H+ + NADPH + Oxidized glutathione → NADP + 2 Reduced glutathione  (cytoplasm)
   Genes: PAS_chr2-1_0060

687. glutathione oxidoreductase (GTHO_no_2_fwd)
   H+ + NADPH + Oxidized glutathione → NADP + 2 Reduced glutathione  (cytoplasm)
   Genes: PAS_chr4_0840

688. glutathione oxidoreductase (GTHO_no_3_fwd)
   H+ + NADPH + Oxidized glutathione → NADP + 2 Reduced glutathione  (cytoplasm)
   Genes: PAS_chr3_1011

689. 3-methyl-2-oxobutanoate hydroxymethyltransferase (MOHMT_no_1_fwd)
   H2O + 5,10-Methylenetetrahydrofolate + 3-Methyl-2-oxobutanoate → Tetrahydrofolate + 2-Dehydropantoate  (cytoplasm)
   Genes: PAS_chr3_1012

690. 2-dehydropantoate 2-reductase (DPR_no_1_fwd)
   H+ + NADPH + 2-Dehydropantoate → NADP + (R)-Pantoate  (cytoplasm)
   Genes: PAS_chr4_0968

691. methylenetetrahydrofolate dehydrogenase (NADP) (MTHFD_no_1_fwd)
   NADP + 5,10-Methylenetetrahydrofolate → NADPH + 5,10-Methenyltetrahydrofolate  (cytoplasm)
   Genes: PAS_chr1-3_0220

692. methylenetetrahydrofolate dehydrogenase (NADP) (MTHFD_no_1_rvs)
   NADPH + 5,10-Methenyltetrahydrofolate → NADP + 5,10-Methylenetetrahydrofolate  (cytoplasm)
   Genes: PAS_chr1-3_0220

693. methylenetetrahydrofolate dehydrogenase (NAD) (MTHFD2i_no_1_fwd)
   NAD+ + 5,10-Methylenetetrahydrofolate → NADH + 5,10-Methenyltetrahydrofolate  (cytoplasm)
   Genes: PAS_chr1-3_0220

694. 5,10-methylenetetrahydrofolatereductase (NADPH) (MTHFR3_no_1_fwd)
   H+ + NADPH + 5,10-Methylenetetrahydrofolate → NADP + 5-Methyltetrahydrofolate  (cytoplasm)
   Genes: PAS_chr2-2_0145

695. methionine synthase (METS_no_2_fwd)
   L-Homocysteine + 5-Methyltetrahydrofolate → L-Methionine + Tetrahydrofolate  (cytoplasm)
   Genes: PAS_chr4_0664

696. 5,10-methylenetetrahydrofolatereductase (NADPH) (MTHFR3_no_2_fwd)
   H+ + NADPH + 5,10-Methylenetetrahydrofolate → NADP + 5-Methyltetrahydrofolate  (cytoplasm)
   Genes: PAS_chr2-2_0182

697. cysteine synthase (CYSS_no_1_fwd)
   O-Acetyl-L-serine + Hydrogen sulfide → H+ + Acetate + L-Cysteine  (cytoplasm)
   Genes: PAS_chr1-3_0273

698. sulfite reductase (NADPH2) (SULR_no_1_fwd)
   3 H2O + 3 NADP + Hydrogen sulfide → 5 H+ + 3 NADPH + Sulfite  (cytoplasm)
   Genes: PAS_chr4_0369

699. sulfite reductase (NADPH2) (SULR_no_2_fwd)
   3 H2O + 3 NADP + Hydrogen sulfide → 5 H+ + 3 NADPH + Sulfite  (cytoplasm)
   Genes: PAS_chr3_1084

700. Taurine dioxygenase (TAUDO_no_3_fwd)
   2-Oxoglutarate + Oxygen + Taurine → H+ + CO2 + Succinate + Sulfite + Aminoacetaldehyde  (cytoplasm)
   Genes: PAS_c034_0014

701. 3-Sulfino-L-alanine carboxy-lyase (3SALACBOXL_no_2_fwd)
   H+ + 3-Sulfino-L-alanine → CO2 + Hypotaurine  (cytoplasm)
   Genes: PAS_chr2-1_0343

702. CTP synthase (glutamine) (CTPS2_no_1_fwd)
   H2O + L-Glutamine + ATP + UTP → 2 H+ + Phosphate + L-Glutamate + ADP + CTP  (cytoplasm)
   Genes: PAS_chr4_0994

703. nucleoside-diphosphate kinase (ATP:CDP) (NDPK3_no_1_rvs)
   ADP + CTP → ATP + CDP  (cytoplasm)
   Genes: PAS_chr2-2_0059

704. ribonucleoside-diphosphate reductase (CDP) (RNDR3_no_2_fwd)
   CDP + Reduced thioredoxin → H2O + dCDP + Oxidized thioredoxin  (cytoplasm)
   Genes: PAS_chr1-1_0282 and PAS_chr4_0197

705. phosphoethanolamine cytidyltransferase (PETHCT_no_1_fwd)
   H+ + CTP + Ethanolamine phosphate → Diphosphate + CDP-ethanolamine  (cytoplasm)
   Genes: PAS_chr4_0408

706. Ethanolaminephosphotransferase, yeast-specific (ETHAPT_PP_no_1_fwd)
   1,2-Diacylglycerol, yeast-specific + CDP-ethanolamine → H+ + CMP + phosphatidylethanolamine, yeast-specific  (cytoplasm)
   Genes: PAS_chr2-2_0357

707. Phosphlipase A (phosphatidylethanolamine) (plipa2_no_1_fwd)
   H2O + phosphatidylethanolamine, yeast-specific → H+ + Average fatty acid + 1-Acyl-sn-glycero-3-phosphoethanolamine  (cytoplasm)
   Genes: PAS_chr4_0153

708. Lysophospholipase L (acyl-glycerophosphoethanolamine) (lplipa2_no_1_fwd)
   H2O + 1-Acyl-sn-glycero-3-phosphoethanolamine → H+ + Average fatty acid + sn-glycero-3-Phosphoethanolamine  (cytoplasm)
   Genes: PAS_chr4_0153

709. Glycerophosphodiester phosphodiesterase (Glycerophosphoethanolamine) (GPDDA2_no_1_fwd)
   H2O + sn-glycero-3-Phosphoethanolamine → H+ + Glycerol 3-phosphate + Ethanolamine  (cytoplasm)
   Genes: PAS_chr3_0305

710. Ethanolamine kinase (ETHAK_no_1_fwd)
   ATP + Ethanolamine → H+ + ADP + Ethanolamine phosphate  (cytoplasm)
   Genes: PAS_chr1-4_0390

711. ethanolamine-phosphate phosphate-lyase (ETHAMPPL)
   H2O + Ethanolamine phosphate → Phosphate + Ammonium + Acetaldehyde  (cytoplasm)

712. Lysophospholipase L (acyl-glycerophosphoethanolamine) (lplipa2_no_2_fwd)
   H2O + 1-Acyl-sn-glycero-3-phosphoethanolamine → H+ + Average fatty acid + sn-glycero-3-Phosphoethanolamine  (cytoplasm)
   Genes: PAS_chr1-1_0009

713. Acyl-CoA:1-acyl-sn-glycero-3-phosphoethanolamine O-acyltransferase (LPEAT_PP_no_1_fwd)
   Average acyl-CoA + 1-Acyl-sn-glycero-3-phosphoethanolamine → CoA + phosphatidylethanolamine, yeast-specific  (cytoplasm)
   Genes: PAS_chr3_0271

714. Phosphatidylethanolamine phosphatidohydrolase (PETH_no_1_fwd)
   H2O + phosphatidylethanolamine, yeast-specific → H+ + Phosphatidate, yeast-specific + Ethanolamine  (cytoplasm)
   Genes: PAS_chr3_0646

715. diacylglycerol pyrophosphate phosphatase, yeast-specific (DAGPYP_PP_no_2_fwd)
   H2O + Phosphatidate, yeast-specific → Phosphate + 1,2-Diacylglycerol, yeast-specific  (cytoplasm)
   Genes: PAS_chr3_0198

716. triglycerol synthesis (TRIGS_PP_no_1_fwd)
   Average acyl-CoA + 1,2-Diacylglycerol, yeast-specific → CoA + triglyceride, yeast-specific  (cytoplasm)
   Genes: PAS_chr2-1_0694

717. Triacylglycerol lipase, yeast-specific (TAGL_PP_no_1_fwd)
   H2O + triglyceride, yeast-specific → H+ + 1,2-Diacylglycerol, yeast-specific + Average fatty acid  (cytoplasm)
   Genes: PAS_chr2-1_0694

718. triglycerol synthesis (TRIGS_PP_no_2_fwd)
   Average acyl-CoA + 1,2-Diacylglycerol, yeast-specific → CoA + triglyceride, yeast-specific  (cytoplasm)
   Genes: PAS_chr3_0218

719. Triacylglycerol lipase, yeast-specific (TAGL_PP_no_2_fwd)
   H2O + triglyceride, yeast-specific → H+ + 1,2-Diacylglycerol, yeast-specific + Average fatty acid  (cytoplasm)
   Genes: PAS_chr3_0218

720. triglycerol synthesis (TRIGS_PP_no_3_fwd)
   Average acyl-CoA + 1,2-Diacylglycerol, yeast-specific → CoA + triglyceride, yeast-specific  (cytoplasm)
   Genes: PAS_chr3_0467

721. Triacylglycerol lipase, yeast-specific (TAGL_PP_no_3_fwd)
   H2O + triglyceride, yeast-specific → H+ + 1,2-Diacylglycerol, yeast-specific + Average fatty acid  (cytoplasm)
   Genes: PAS_chr3_0467

722. Triacylglycerol lipase, yeast-specific (TAGL_PP_no_4_fwd)
   H2O + triglyceride, yeast-specific → H+ + 1,2-Diacylglycerol, yeast-specific + Average fatty acid  (cytoplasm)
   Genes: PAS_chr2-1_0466

723. Triacylglycerol lipase, yeast-specific (TAGL_PP_no_5_fwd)
   H2O + triglyceride, yeast-specific → H+ + 1,2-Diacylglycerol, yeast-specific + Average fatty acid  (cytoplasm)
   Genes: PAS_chr2-1_0279

724. Triacylglycerol lipase, yeast-specific (TAGL_PP_no_6_fwd)
   H2O + triglyceride, yeast-specific → H+ + 1,2-Diacylglycerol, yeast-specific + Average fatty acid  (cytoplasm)
   Genes: PAS_chr2-1_0794

725. diacylglycerol pyrophosphate phosphatase, yeast-specific (DAGPYP_PP_no_3_fwd)
   H2O + Phosphatidate, yeast-specific → Phosphate + 1,2-Diacylglycerol, yeast-specific  (cytoplasm)
   Genes: PAS_chr3_0512

726. CDP-Diacylglycerol synthetase, yeast-specific (DASYN_PP_no_1_fwd)
   H+ + CTP + Phosphatidate, yeast-specific → Diphosphate + CDP-diacylglycerol  (cytoplasm)
   Genes: PAS_chr2-2_0044

727. phosphatidylinositol synthase, yeast-specific (PINOS_PP_no_1_fwd)
   myo-Inositol + CDP-diacylglycerol → H+ + CMP + phosphatidyl-1D-myo-inositol, yeast-specific  (cytoplasm)
   Genes: PAS_chr2-1_0695

728. N-Acetyle-Glucoseamine-transferase
   UDP-N-acetyl-D-glucosamine + phosphatidyl-1D-myo-inositol, yeast-specific → H+ + UDP + 6-(N-acetyl-alpha-D-glucosaminyl)-1-phosphatidyl-1D-myo-inositol  (cytoplasm)

729. GPI-anchor assembly, step 2
   H2O + 6-(N-acetyl-alpha-D-glucosaminyl)-1-phosphatidyl-1D-myo-inositol → H+ + Acetate + 6-(alpha-D-glucosaminyl)-1-phosphatidyl-1D-myo-inositol  (cytoplasm)

730. Inositol phosphorylceramide synthase (ceramide-1, 16C), yeast-specific (IPCS116_PP_no_1_fwd)
   Ceramide-1 (Sphinganine:n-C16:0) + phosphatidyl-1D-myo-inositol, yeast-specific → 1,2-Diacylglycerol, yeast-specific + Inositol phosphorylceramide, ceramide-1 (16C), yeast-specific  (cytoplasm)
   Genes: PAS_chr2-2_0330

731. inositol phosphorylceramide, ceramide-1 (16C) phospholipase C (IPC116PLC_PP_no_1_fwd)
   H2O + Inositol phosphorylceramide, ceramide-1 (16C), yeast-specific → H+ + 1D-myo-Inositol 1-phosphate + Ceramide-1 (Sphinganine:n-C16:0)  (cytoplasm)
   Genes: PAS_chr4_0866

732. Ceramidase (cer1_16) (CERASE116_no_1_fwd)
   H2O + Ceramide-1 (Sphinganine:n-C16:0) → Hexadecanoate + Sphinganine  (cytoplasm)
   Genes: PAS_chr2-2_0252

733. fatty-acid--CoA ligase (hexadecanoate) (FACOAL160_no_1_fwd)
   ATP + CoA + Hexadecanoate → Diphosphate + AMP + Palmitoyl-CoA  (cytoplasm)
   Genes: PAS_chr2-1_0785

734. Ceramide-1 synthase (16C) (CERS116_no_1_fwd)
   Palmitoyl-CoA + Sphinganine → H+ + CoA + Ceramide-1 (Sphinganine:n-C16:0)  (cytoplasm)
   Genes: PAS_chr2-2_0193

735. Ceramidase (cer1_16) (CERASE116_no_2_fwd)
   H2O + Ceramide-1 (Sphinganine:n-C16:0) → Hexadecanoate + Sphinganine  (cytoplasm)
   Genes: PAS_c034_0025

736. fatty-acid--CoA ligase (hexadecanoate) (FACOAL160_no_2_fwd)
   ATP + CoA + Hexadecanoate → Diphosphate + AMP + Palmitoyl-CoA  (cytoplasm)
   Genes: PAS_chr4_0352

737. Palmitoyl-CoA desaturase (n-C16:0CoA -> n-C16:1CoA) (DESAT16_no_1_fwd)
   H+ + Oxygen + NADPH + Palmitoyl-CoA → 2 H2O + NADP + Hexadecenoyl-CoA  (cytoplasm)
   Genes: PAS_chr2-1_0072

738. fatty-acid-CoA thioesterase (hexadecanoate) (FACOAE160_no_1_fwd)
   H2O + Palmitoyl-CoA → H+ + CoA + Hexadecanoate  (cytoplasm)
   Genes: PAS_chr2-2_0107

739. fatty-acid--CoA ligase (hexadecanoate) (FACOAL160_no_3_fwd)
   ATP + CoA + Hexadecanoate → Diphosphate + AMP + Palmitoyl-CoA  (cytoplasm)
   Genes: PAS_chr1-4_0080

740. serine C-palmitoyltransferase (SERPT_no_1_fwd)
   H+ + L-Serine + Palmitoyl-CoA → CO2 + CoA + 3-Dehydrosphinganine  (cytoplasm)
   Genes: PAS_FragB_0040 and PAS_chr3_0733

741. 3-Dehydrosphinganine reductase (3DSPHR_no_1_fwd)
   H+ + NADPH + 3-Dehydrosphinganine → NADP + Sphinganine  (cytoplasm)
   Genes: PAS_chr1-4_0149

742. Ceramide-1 synthase (18C) (CERS118_no_1_fwd)
   Stearoyl-CoA + Sphinganine → H+ + CoA + Ceramide-1 (Sphinganine:n-C18:0)  (cytoplasm)
   Genes: PAS_chr2-2_0193

743. Average ceramide (CERavg)
   0.05979 Ceramide-1 (Sphinganine:n-C18:0) + 0.03923 Ceramide-1 (Sphinganine:n-C16:1) + 0.15172 Ceramide-1 (Sphinganine:n-C18:1) + 0.01136 Ceramide-2' (Sphinganine:n-C16:1OH) + 0.12008 Ceramide-2' (Sphinganine:n-C18:1OH) + 0.03913 Ceramide-2' (Sphinganine:n-C18:2OH) + 0.05362 Phytoceramide(C18:C24) + 0.01888 Phytoceramide(C18:C26) + 0.02215 Ceramide-1 (Sphinganine:n-C16:2) + 0.06015 Ceramide-1 (Sphinganine:n-C18:2) + 0.27266 Ceramide-3 (Phytosphingosine:n-C24:0OH) + 0.15123 Ceramide-3 (Phytosphingosine:n-C26:0OH) → Average ceramide  (cytoplasm)

744. Sphingolipid composition (SPHLIPIDS)
   0.0508 Average ceramide + 0.2203 Average glucosylceramide + 0.243 Average Inositol phosphorylceramide + 0.243 Average mannose-(inositol-P)2-ceramide + 0.243 average mannose-inositol phosphorylceramide → Sphingolipids  (cytoplasm)

745. Ceramidase (cer1_18) (CERASE118_no_1_fwd)
   H2O + Ceramide-1 (Sphinganine:n-C18:0) → octadecanoate + Sphinganine  (cytoplasm)
   Genes: PAS_chr2-2_0252

746. fatty-acid--CoA ligase (octadecanoate) (FACOAL180_no_1_fwd)
   ATP + CoA + octadecanoate → Diphosphate + AMP + Stearoyl-CoA  (cytoplasm)
   Genes: PAS_chr2-1_0785

747. stearoyl-CoA desaturase (n-C18:0CoA -> n-C18:1CoA) (DESAT18_no_1_fwd)
   H+ + Oxygen + NADPH + Stearoyl-CoA → 2 H2O + NADP + Octadecenoyl-CoA  (cytoplasm)
   Genes: PAS_chr2-1_0072

748. Octadecenoyl-CoA desaturase (n-C18:1CoA -> n-C18:2CoA) (DESAT18_2_no_1_fwd)
   H+ + Oxygen + NADPH + Octadecenoyl-CoA → 2 H2O + NADP + Octadecynoyl-CoA  (cytoplasm)
   Genes: PAS_chr2-1_0072

749. Octadecadienoyl-CoA desaturase (n-C18:2CoA -> n-C18:3CoA) (DESAT182_no_1_fwd)
   H+ + Oxygen + NADPH + Octadecynoyl-CoA → 2 H2O + NADP + (9Z,12Z,15Z)-Octadecatrienoyl-CoA  (cytoplasm)
   Genes: PAS_chr2-1_0072

750. Octadecatrienoyl-CoA desaturase (n-C18:2CoA -> n-C18:3CoA) (DESAT18_10_no_1_fwd)
   H+ + Oxygen + NADPH + (9Z,12Z,15Z)-Octadecatrienoyl-CoA → 2 H2O + NADP + stearidonyl-CoA  (cytoplasm)
   Genes: PAS_chr4_0052

751. Octadecatrienoyl-CoA desaturase (n-C18:2CoA -> n-C18:3CoA) (DESAT18_10_no_2_fwd)
   H+ + Oxygen + NADPH + (9Z,12Z,15Z)-Octadecatrienoyl-CoA → 2 H2O + NADP + stearidonyl-CoA  (cytoplasm)
   Genes: PAS_chr4_0743

752. fatty-acid-CoA thioesterase (octadecanoate) (FACOAE180_no_1_fwd)
   H2O + Stearoyl-CoA → H+ + CoA + octadecanoate  (cytoplasm)
   Genes: PAS_chr2-2_0107

753. fatty-acid--CoA ligase (octadecanoate) (FACOAL180_no_2_fwd)
   ATP + CoA + octadecanoate → Diphosphate + AMP + Stearoyl-CoA  (cytoplasm)
   Genes: PAS_chr4_0352

754. steroyl-CoA,hydrogen-donor:oxygen oxidoreductase (FCYTDESAT18_no_1_fwd)
   2 H+ + Oxygen + 2 Ferrocytochrome b5 + Stearoyl-CoA → 2 H2O + 2 Ferricytochrome b5 + Octadecenoyl-CoA  (cytoplasm)
   Genes: PAS_chr4_0259

755. NADH:ferricytochrome-b5 oxidoreductase (FCYTB5R_no_1_fwd)
   NADH + 2 Ferricytochrome b5 → H+ + NAD+ + 2 Ferrocytochrome b5  (cytoplasm)
   Genes: PAS_chr4_0149

756. steroyl-CoA,hydrogen-donor:oxygen oxidoreductase (FCYTDESAT18_no_2_fwd)
   2 H+ + Oxygen + 2 Ferrocytochrome b5 + Stearoyl-CoA → 2 H2O + 2 Ferricytochrome b5 + Octadecenoyl-CoA  (cytoplasm)
   Genes: PAS_chr2-1_0072

757. NADH:ferricytochrome-b5 oxidoreductase (FCYTB5R_no_2_fwd)
   NADH + 2 Ferricytochrome b5 → H+ + NAD+ + 2 Ferrocytochrome b5  (cytoplasm)
   Genes: PAS_chr2-1_0199

758. Stearoyl-CoA:malonyl-CoA C-acyltransferase (FAE1_20_no_1_fwd)
   Malonyl-CoA + Stearoyl-CoA → CO2 + CoA + 3-oxoicosanoyl-CoA  (cytoplasm)
   Genes: PAS_chr3_0602

759. 3-Eicosanoyl-CoA reductase (FAE2_20_no_1_fwd)
   H+ + NADPH + 3-oxoicosanoyl-CoA → NADP + 3-Hydroxyeicosanoyl-CoA  (cytoplasm)
   Genes: PAS_chr4_0368

760. 3-Hydroxyeicosanoyl-CoA dehydrogenase (FAE3_20_no_1_fwd)
   3-Hydroxyeicosanoyl-CoA → H2O + trans-Eicosa-2-enoyl-CoA  (cytoplasm)
   Genes: PAS_chr3_0222

761. (2E)-Eicosanoyl-CoA reductase (FAE4_20_no_1_fwd)
   H+ + NADPH + trans-Eicosa-2-enoyl-CoA → NADP + Eicosanoyl-CoA  (cytoplasm)
   Genes: PAS_chr4_0780

762. Eicosanoyl-CoA:malonyl-CoA C-acyltransferase (FAE1_22_no_1_fwd)
   Malonyl-CoA + Eicosanoyl-CoA → CO2 + CoA + 3-oxodocosanoyl-CoA  (cytoplasm)
   Genes: PAS_chr3_0602

763. 3-Docosanoyl-CoA reductase (FAE2_22_no_1_fwd)
   H+ + NADPH + 3-oxodocosanoyl-CoA → NADP + 3-Hydroxydocosanoyl-CoA  (cytoplasm)
   Genes: PAS_chr4_0368

764. 3-Hydroxydocosanoyl-CoA dehydrogenase (FAE3_22_no_1_fwd)
   3-Hydroxydocosanoyl-CoA → H2O + trans-Docosa-2-enoyl-CoA  (cytoplasm)
   Genes: PAS_chr3_0222

765. (2E)-Docosanoyl-CoA reductase (FAE4_22_no_1_fwd)
   H+ + NADPH + trans-Docosa-2-enoyl-CoA → NADP + Docosanoyl-CoA  (cytoplasm)
   Genes: PAS_chr4_0780

766. Docosanoyl-CoA:malonyl-CoA C-acyltransferase (FAE1_24_no_1_fwd)
   Malonyl-CoA + Docosanoyl-CoA → CO2 + CoA + 3-oxotetracosanoyl-CoA  (cytoplasm)
   Genes: PAS_chr3_0602

767. 3-tetracosanoyl-CoA reductase (FAE2_24_no_1_fwd)
   H+ + NADPH + 3-oxotetracosanoyl-CoA → NADP + 3-Hydroxytetracosanoyl-CoA  (cytoplasm)
   Genes: PAS_chr4_0368

768. 3-Hydroxytetracosanoyl-CoA dehydrogenase (FAE3_24_no_1_fwd)
   3-Hydroxytetracosanoyl-CoA → H2O + trans-Tetracosa-2-enoyl-CoA  (cytoplasm)
   Genes: PAS_chr3_0222

769. (2E)-tetracosanoyl-CoA reductase (FAE4_24_no_1_fwd)
   H+ + NADPH + trans-Tetracosa-2-enoyl-CoA → NADP + Tetracosanoyl-CoA  (cytoplasm)
   Genes: PAS_chr4_0780

770. Ceramide-1 synthase (24C) (CERS124_no_1_fwd)
   Sphinganine + Tetracosanoyl-CoA → H+ + CoA + Ceramide-1 (Sphinganine:n-C24:0)  (cytoplasm)
   Genes: PAS_chr1-1_0358

771. Ceramidase (cer1_24) (CERASE124_no_1_fwd)
   H2O + Ceramide-1 (Sphinganine:n-C24:0) → Sphinganine + tetracosanoate  (cytoplasm)
   Genes: PAS_chr2-2_0252

772. Ceramide-1 synthase (24C) (CERS124_no_2_fwd)
   Sphinganine + Tetracosanoyl-CoA → H+ + CoA + Ceramide-1 (Sphinganine:n-C24:0)  (cytoplasm)
   Genes: PAS_chr2-2_0193

773. Ceramidase (cer1_24) (CERASE124_no_2_fwd)
   H2O + Ceramide-1 (Sphinganine:n-C24:0) → Sphinganine + tetracosanoate  (cytoplasm)
   Genes: PAS_c034_0025

774. Ceramide-1 synthase (26C) (CERS126_no_1_fwd)
   Sphinganine + Hexacosanoyl-CoA → H+ + CoA + Ceramide-1 (Sphinganine:n-C26:0)  (cytoplasm)
   Genes: PAS_chr1-1_0358

775. Ceramidase (cer1_26) (CERASE126_no_1_fwd)
   H2O + Ceramide-1 (Sphinganine:n-C26:0) → Sphinganine + hexacosanoate  (cytoplasm)
   Genes: PAS_chr2-2_0252

776. fatty-acid--CoA ligase (n-C26:0) (FACOAL260_no_1_fwd)
   ATP + CoA + hexacosanoate → Diphosphate + AMP + Hexacosanoyl-CoA  (cytoplasm)
   Genes: PAS_chr2-1_0785

777. Ceramide-1 synthase (26C) (CERS126_no_2_fwd)
   Sphinganine + Hexacosanoyl-CoA → H+ + CoA + Ceramide-1 (Sphinganine:n-C26:0)  (cytoplasm)
   Genes: PAS_chr2-2_0193

778. Ceramidase (cer1_26) (CERASE126_no_2_fwd)
   H2O + Ceramide-1 (Sphinganine:n-C26:0) → Sphinganine + hexacosanoate  (cytoplasm)
   Genes: PAS_c034_0025

779. fatty-acid--CoA ligase (n-C26:0) (FACOAL260_no_2_fwd)
   ATP + CoA + hexacosanoate → Diphosphate + AMP + Hexacosanoyl-CoA  (cytoplasm)
   Genes: PAS_chr4_0352

780. Ceramide-2 synthase (26C) (CERS226_no_1_fwd)
   Hexacosanoyl-CoA + Phytosphingosine → H+ + CoA + Phytoceramide(C18:C26)  (cytoplasm)
   Genes: PAS_chr1-1_0358

781. Ceramide-3 synthase (26C) (CERS326_no_1_fwd)
   H+ + Oxygen + NADPH + Phytoceramide(C18:C26) → H2O + NADP + Ceramide-3 (Phytosphingosine:n-C26:0OH)  (cytoplasm)
   Genes: PAS_chr3_0535

782. Ceramide-4 synthase (26C) (CERS426_no_1_fwd)
   H+ + Oxygen + NADPH + Ceramide-3 (Phytosphingosine:n-C26:0OH) → H2O + NADP + Ceramide-4 (Phytosphingosine:n-C26:0:2OH)  (cytoplasm)
   Genes: PAS_chr3_0535

783. Inositol phosphoryceramide synthase (ceramide-4, 26C), yeast-specific (IPCS426_PP_no_1_fwd)
   phosphatidyl-1D-myo-inositol, yeast-specific + Ceramide-4 (Phytosphingosine:n-C26:0:2OH) → 1,2-Diacylglycerol, yeast-specific + Inositol phosphorylceramide, ceramide-4 (26C), yeast-specific  (cytoplasm)
   Genes: PAS_chr2-2_0330

784. Average inositol phosphorylceramide (IPCavg)
   0.0995 Inositol phosphorylceramide, ceramide-1 (18C), yeast-specific + 0.017 Inositol phosphorylceramide, ceramide-2 (24C), yeast-specific + 0.0137 Inositol phosphorylceramide, ceramide-2 (26C), yeast-specific + 0.4296 Inositol phosphorylceramide, ceramide-3 (24C), yeast-specific + 0.3691 Inositol phosphorylceramide, ceramide-3 (26C), yeast-specific + 0.0364 Inositol phosphorylceramide, ceramide-4 (24C), yeast-specific + 0.0347 Inositol phosphorylceramide, ceramide-4 (26C), yeast-specific → Average Inositol phosphorylceramide  (cytoplasm)

785. inositol phosphorylceramide, ceramide-4 (26C) phospholipase C (IPC426PLC_PP_no_1_fwd)
   H2O + Inositol phosphorylceramide, ceramide-4 (26C), yeast-specific → H+ + 1D-myo-Inositol 1-phosphate + Ceramide-4 (Phytosphingosine:n-C26:0:2OH)  (cytoplasm)
   Genes: PAS_chr4_0866

786. myo-inositol 1-phosphatase (MI1PP_no_1_fwd)
   H2O + 1D-myo-Inositol 1-phosphate → Phosphate + myo-Inositol  (cytoplasm)
   Genes: PAS_chr4_0730

787. ATP:myo-inositol 1-phosphotransferase (INOSTK1)
   ATP + myo-Inositol → H+ + ADP + 1D-myo-Inositol 1-phosphate  (cytoplasm)

788. myo-inositol 4-phosphatase (MI4PP_no_1_rvs)
   Phosphate + myo-Inositol → H2O + myo-Inositol 4-phosphate  (cytoplasm)
   Genes: PAS_chr2-1_0178

789. inositol-1,4-bisphosphate 1-phosphatase (MI14PP_no_1_rvs)
   Phosphate + myo-Inositol 4-phosphate → H2O + 1D-myo-Inositol 1,4-bisphosphate  (cytoplasm)
   Genes: PAS_chr2-1_0178

790. inositol-1,4-bisphosphate 1-phosphatase (MI14PP_no_1_fwd)
   H2O + 1D-myo-Inositol 1,4-bisphosphate → Phosphate + myo-Inositol 4-phosphate  (cytoplasm)
   Genes: PAS_chr2-1_0178

791. inositol-1,4-bisphosphate 1-phosphatase (MI14PP_no_2_rvs)
   Phosphate + myo-Inositol 4-phosphate → H2O + 1D-myo-Inositol 1,4-bisphosphate  (cytoplasm)
   Genes: PAS_chr2-1_0178

792. inositol-1,4-bisphosphate 1-phosphatase (MI14PP_no_2_fwd)
   H2O + 1D-myo-Inositol 1,4-bisphosphate → Phosphate + myo-Inositol 4-phosphate  (cytoplasm)
   Genes: PAS_chr2-1_0178

793. inositol-1,4-bisphosphate 1-phosphatase (MI14PP_no_3_rvs)
   Phosphate + myo-Inositol 4-phosphate → H2O + 1D-myo-Inositol 1,4-bisphosphate  (cytoplasm)
   Genes: PAS_chr2-1_0424

794. inositol-1,4-bisphosphate 1-phosphatase (MI14PP_no_3_fwd)
   H2O + 1D-myo-Inositol 1,4-bisphosphate → Phosphate + myo-Inositol 4-phosphate  (cytoplasm)
   Genes: PAS_chr2-1_0424

795. inositol-1,4-bisphosphate 1-phosphatase (MI14PP_no_4_rvs)
   Phosphate + myo-Inositol 4-phosphate → H2O + 1D-myo-Inositol 1,4-bisphosphate  (cytoplasm)
   Genes: PAS_chr3_0281

796. inositol-1,4-bisphosphate 1-phosphatase (MI14PP_no_4_fwd)
   H2O + 1D-myo-Inositol 1,4-bisphosphate → Phosphate + myo-Inositol 4-phosphate  (cytoplasm)
   Genes: PAS_chr3_0281

797. myo-inositol 4-phosphatase (MI4PP_no_1_fwd)
   H2O + myo-Inositol 4-phosphate → Phosphate + myo-Inositol  (cytoplasm)
   Genes: PAS_chr2-1_0178

798. myo-inositol 4-phosphatase (MI4PP_no_2_rvs)
   Phosphate + myo-Inositol → H2O + myo-Inositol 4-phosphate  (cytoplasm)
   Genes: PAS_chr2-1_0178

799. myo-inositol 4-phosphatase (MI4PP_no_2_fwd)
   H2O + myo-Inositol 4-phosphate → Phosphate + myo-Inositol  (cytoplasm)
   Genes: PAS_chr2-1_0178

800. myo-inositol 4-phosphatase (MI4PP_no_3_rvs)
   Phosphate + myo-Inositol → H2O + myo-Inositol 4-phosphate  (cytoplasm)
   Genes: PAS_chr2-1_0424

801. myo-inositol 4-phosphatase (MI4PP_no_3_fwd)
   H2O + myo-Inositol 4-phosphate → Phosphate + myo-Inositol  (cytoplasm)
   Genes: PAS_chr2-1_0424

802. mannose-inositol phosphorylceramide synthase (ceramide-4, 26C), yeast-specific (MIPCS426_SC_no_1_fwd)
   GDP-D-mannose + Inositol phosphorylceramide, ceramide-4 (26C), yeast-specific → H+ + GDP + mannose-inositol phosphorylceramide, ceramide-4 (26C), yeast-specific  (cytoplasm)
   Genes: PAS_chr1-3_0218

803. Average mannose-inositol phosphorylceramide (MIPCavg)
   0.5798 mannose-inositol phosphorylceramide, ceramide-3 (24C), yeast-specific + 0.3617 mannose-inositol phosphorylceramide, ceramide-3 (26C) + 0.0354 mannose-inositol phosphorylceramide, ceramide-4 (24C), yeast-specific + 0.0231 mannose-inositol phosphorylceramide, ceramide-4 (26C), yeast-specific → average mannose-inositol phosphorylceramide  (cytoplasm)

804. mannose-(inositol-P)2-ceramide synthase (ceramide-4, 26C), yeast-specific (mip2cs426_pp_no_1_fwd)
   phosphatidyl-1D-myo-inositol, yeast-specific + mannose-inositol phosphorylceramide, ceramide-4 (26C), yeast-specific → 1,2-Diacylglycerol, yeast-specific + mannose-(inositol-P)2-ceramide, ceramide-4 (26C), yeast-specific  (cytoplasm)
   Genes: PAS_chr3_0735

805. Mannose-(inositol-P)2-ceramide, ceramide-4 (26C) phospholipase C (mip2c426plc_pp_no_1_fwd)
   H2O + mannose-(inositol-P)2-ceramide, ceramide-4 (26C), yeast-specific → H+ + Ceramide-4 (Phytosphingosine:n-C26:0:2OH) + Mannose-(inositol-P)2  (cytoplasm)
   Genes: PAS_chr4_0866

806. Mannose-inositol phosphorylceramide, ceramide-4 (26C) phospholipase C (mipc426plc_pp_no_1_fwd)
   H2O + mannose-inositol phosphorylceramide, ceramide-4 (26C), yeast-specific → H+ + Ceramide-4 (Phytosphingosine:n-C26:0:2OH) + mannose-1D-myo-Inositol 1-phosphate  (cytoplasm)
   Genes: PAS_chr4_0866

807. Inositol phosphorylceramide synthase (ceramide-3, 26C), yeast-specific (IPCS326_PP_no_1_fwd)
   phosphatidyl-1D-myo-inositol, yeast-specific + Ceramide-3 (Phytosphingosine:n-C26:0OH) → 1,2-Diacylglycerol, yeast-specific + Inositol phosphorylceramide, ceramide-3 (26C), yeast-specific  (cytoplasm)
   Genes: PAS_chr2-2_0330

808. mannose-inositol phosphorylceramide synthase (ceramide-3, 26C), yeast-specific (MIPCS326_SC_no_1_fwd)
   GDP-D-mannose + Inositol phosphorylceramide, ceramide-3 (26C), yeast-specific → H+ + GDP + mannose-inositol phosphorylceramide, ceramide-3 (26C)  (cytoplasm)
   Genes: PAS_chr1-3_0218